One subsystem of GCA_014931415.1 (dienerlab/2026_strain_course), a genome-scale metabolic model of an organism or community that the file does not name: 4 reactions and 10 genes.

1. quinone reductase, EC 1.6.5.2
   H+ + NADH + Menaquinone 7 => NAD + mql7  (cytosol)
   Genes: CP063121_1_517

2. NADH:ubiquinone oxidoreductase, EC 1.6.5.9
   H+ + NADH + Q => NAD + QH2  (cytosol)
   Genes: CP063121_1_1313 and CP063121_1_159 and CP063121_1_160 and CP063121_1_161 and CP063121_1_162 and CP063121_1_163 and CP063121_1_164

3. quinone reductase, EC 1.6.5.2
   H+ + NADH + 2-Demethylmenaquinone 8 => NAD + 2-Demethylmenaquinol 8  (cytosol)
   Genes: CP063121_1_517

4. ubiquinol oxidase, EC 7.1.1.7
   4 H+ [cytosol] + O2 [cytosol] + 2 Ubiquinol-8 [cytosol] => 2 H2O [cytosol] + 4 H+ [extracellular space] + 2 Ubiquinone-8 [cytosol]
   Genes: CP063121_1_979 and CP063121_1_980

Subsystem: NADH to cytochrome bd oxidase electron transfer I